Diacylglycerol O-acyltransferase (Diacylglycerol O-acyltransferase 1, DGAT1, UniProt O75907) (part 27 of 91)

Organism: Homo sapiens

Reactions catalysed:
DG(18:1(9Z)/15:0/0:0) + Erucoyl-CoA => TG(18:1(9Z)/15:0/22:1(13Z)) + Coenzyme A
DG(18:1(9Z)/15:0/0:0) + Nervonoyl-CoA => TG(18:1(9Z)/15:0/24:1(15Z)) + Coenzyme A
DG(18:1(9Z)/15:0/0:0) + Linoleoyl-CoA => TG(18:1(9Z)/15:0/18:2(9Z,12Z)) + Coenzyme A
DG(18:1(9Z)/15:0/0:0) + γ-Linolenoyl-CoA => TG(18:1(9Z)/15:0/18:3(6Z,9Z,12Z)) + Coenzyme A
DG(18:1(9Z)/15:0/0:0) + Arachidonyl-CoA => TG(18:1(9Z)/15:0/20:4(5Z,8Z,11Z,14Z)) + Coenzyme A
DG(18:1(9Z)/15:0/0:0) + Docosadienoyl-CoA => TG(18:1(9Z)/15:0/22:2(13Z,16Z)) + Coenzyme A
DG(18:1(9Z)/15:0/0:0) + Adrenoyl-CoA => TG(18:1(9Z)/15:0/22:4(7Z,10Z,13Z,16Z)) + Coenzyme A
DG(18:1(9Z)/15:0/0:0) + Osbondoyl-CoA => TG(18:1(9Z)/15:0/22:5(4Z,7Z,10Z,13Z,16Z)) + Coenzyme A
DG(18:1(9Z)/15:0/0:0) + α-Linolenoyl-CoA => TG(18:1(9Z)/15:0/18:3(9Z,12Z,15Z)) + Coenzyme A
DG(18:1(9Z)/15:0/0:0) + Stearidonoyl-CoA => TG(18:1(9Z)/15:0/18:4(6Z,9Z,12Z,15Z)) + Coenzyme A
DG(18:1(9Z)/15:0/0:0) + Eicosatetraenoyl-CoA => TG(18:1(9Z)/15:0/20:4(8Z,11Z,14Z,17Z)) + Coenzyme A
DG(18:1(9Z)/15:0/0:0) + Eicosapentaenoyl-CoA => TG(18:1(9Z)/15:0/20:5(5Z,8Z,11Z,14Z,17Z)) + Coenzyme A
DG(18:1(9Z)/15:0/0:0) + Clupanodonoyl-CoA => TG(18:1(9Z)/15:0/22:5(7Z,10Z,13Z,16Z,19Z)) + Coenzyme A
DG(18:1(9Z)/15:0/0:0) + Docosahexaenoyl-CoA => TG(18:1(9Z)/15:0/22:6(4Z,7Z,10Z,13Z,16Z,19Z)) + Coenzyme A
DG(18:1(9Z)/16:0/0:0) + Oleoyl-CoA => TG(18:1(9Z)/16:0/18:1(9Z)) + Coenzyme A
DG(18:1(9Z)/16:0/0:0) + Gondoyl-CoA => TG(18:1(9Z)/16:0/20:1(11Z)) + Coenzyme A
DG(18:1(9Z)/16:0/0:0) + Meadoyl-CoA => TG(18:1(9Z)/16:0/20:3(5Z,8Z,11Z)) + Coenzyme A
DG(18:1(9Z)/16:0/0:0) + Erucoyl-CoA => TG(18:1(9Z)/16:0/22:1(13Z)) + Coenzyme A
DG(18:1(9Z)/16:0/0:0) + Nervonoyl-CoA => TG(18:1(9Z)/16:0/24:1(15Z)) + Coenzyme A
DG(18:1(9Z)/16:0/0:0) + Linoleoyl-CoA => TG(18:1(9Z)/16:0/18:2(9Z,12Z)) + Coenzyme A
DG(18:1(9Z)/16:0/0:0) + γ-Linolenoyl-CoA => TG(18:1(9Z)/16:0/18:3(6Z,9Z,12Z)) + Coenzyme A
DG(18:1(9Z)/16:0/0:0) + Arachidonyl-CoA => TG(18:1(9Z)/16:0/20:4(5Z,8Z,11Z,14Z)) + Coenzyme A
DG(18:1(9Z)/16:0/0:0) + Docosadienoyl-CoA => TG(18:1(9Z)/16:0/22:2(13Z,16Z)) + Coenzyme A
DG(18:1(9Z)/16:0/0:0) + Adrenoyl-CoA => TG(18:1(9Z)/16:0/22:4(7Z,10Z,13Z,16Z)) + Coenzyme A
DG(18:1(9Z)/16:0/0:0) + Osbondoyl-CoA => TG(18:1(9Z)/16:0/22:5(4Z,7Z,10Z,13Z,16Z)) + Coenzyme A
DG(18:1(9Z)/16:0/0:0) + Stearidonoyl-CoA => TG(18:1(9Z)/16:0/18:4(6Z,9Z,12Z,15Z)) + Coenzyme A
DG(18:1(9Z)/16:0/0:0) + Eicosatetraenoyl-CoA => TG(18:1(9Z)/16:0/20:4(8Z,11Z,14Z,17Z)) + Coenzyme A
DG(18:1(9Z)/18:0/0:0) + Oleoyl-CoA => TG(18:1(9Z)/18:0/18:1(9Z)) + Coenzyme A
DG(18:1(9Z)/18:0/0:0) + Gondoyl-CoA => TG(18:1(9Z)/18:0/20:1(11Z)) + Coenzyme A
DG(18:1(9Z)/18:0/0:0) + Meadoyl-CoA => TG(18:1(9Z)/18:0/20:3(5Z,8Z,11Z)) + Coenzyme A
DG(18:1(9Z)/18:0/0:0) + Erucoyl-CoA => TG(18:1(9Z)/18:0/22:1(13Z)) + Coenzyme A
DG(18:1(9Z)/18:0/0:0) + Nervonoyl-CoA => TG(18:1(9Z)/18:0/24:1(15Z)) + Coenzyme A
DG(18:1(9Z)/18:0/0:0) + Linoleoyl-CoA => TG(18:1(9Z)/18:0/18:2(9Z,12Z)) + Coenzyme A
DG(18:1(9Z)/18:0/0:0) + γ-Linolenoyl-CoA => TG(18:1(9Z)/18:0/18:3(6Z,9Z,12Z)) + Coenzyme A
DG(18:1(9Z)/18:0/0:0) + Arachidonyl-CoA => TG(18:1(9Z)/18:0/20:4(5Z,8Z,11Z,14Z)) + Coenzyme A
DG(18:1(9Z)/18:0/0:0) + Docosadienoyl-CoA => TG(18:1(9Z)/18:0/22:2(13Z,16Z)) + Coenzyme A
DG(18:1(9Z)/18:0/0:0) + Adrenoyl-CoA => TG(18:1(9Z)/18:0/22:4(7Z,10Z,13Z,16Z)) + Coenzyme A
DG(18:1(9Z)/18:0/0:0) + Osbondoyl-CoA => TG(18:1(9Z)/18:0/22:5(4Z,7Z,10Z,13Z,16Z)) + Coenzyme A
DG(18:1(9Z)/18:0/0:0) + Stearidonoyl-CoA => TG(18:1(9Z)/18:0/18:4(6Z,9Z,12Z,15Z)) + Coenzyme A
DG(18:1(9Z)/18:0/0:0) + Eicosatetraenoyl-CoA => TG(18:1(9Z)/18:0/20:4(8Z,11Z,14Z,17Z)) + Coenzyme A
DG(18:1(9Z)/18:0/0:0) + Eicosapentaenoyl-CoA => TG(18:1(9Z)/18:0/20:5(5Z,8Z,11Z,14Z,17Z)) + Coenzyme A
DG(18:1(9Z)/18:0/0:0) + Clupanodonoyl-CoA => TG(18:1(9Z)/18:0/22:5(7Z,10Z,13Z,16Z,19Z)) + Coenzyme A
DG(18:1(9Z)/18:0/0:0) + Docosahexaenoyl-CoA => TG(18:1(9Z)/18:0/22:6(4Z,7Z,10Z,13Z,16Z,19Z)) + Coenzyme A
DG(18:1(9Z)/20:0/0:0) + Oleoyl-CoA => TG(18:1(9Z)/20:0/18:1(9Z)) + Coenzyme A
DG(18:1(9Z)/20:0/0:0) + Meadoyl-CoA => TG(18:1(9Z)/20:0/20:3(5Z,8Z,11Z)) + Coenzyme A
DG(18:1(9Z)/20:0/0:0) + Erucoyl-CoA => TG(18:1(9Z)/20:0/22:1(13Z)) + Coenzyme A
DG(18:1(9Z)/20:0/0:0) + Nervonoyl-CoA => TG(18:1(9Z)/20:0/24:1(15Z)) + Coenzyme A
DG(18:1(9Z)/20:0/0:0) + Linoleoyl-CoA => TG(18:1(9Z)/20:0/18:2(9Z,12Z)) + Coenzyme A
DG(18:1(9Z)/20:0/0:0) + γ-Linolenoyl-CoA => TG(18:1(9Z)/20:0/18:3(6Z,9Z,12Z)) + Coenzyme A
DG(18:1(9Z)/20:0/0:0) + Docosadienoyl-CoA => TG(18:1(9Z)/20:0/22:2(13Z,16Z)) + Coenzyme A
DG(18:1(9Z)/20:0/0:0) + Adrenoyl-CoA => TG(18:1(9Z)/20:0/22:4(7Z,10Z,13Z,16Z)) + Coenzyme A
DG(18:1(9Z)/20:0/0:0) + Osbondoyl-CoA => TG(18:1(9Z)/20:0/22:5(4Z,7Z,10Z,13Z,16Z)) + Coenzyme A
DG(18:1(9Z)/20:0/0:0) + α-Linolenoyl-CoA => TG(18:1(9Z)/20:0/18:3(9Z,12Z,15Z)) + Coenzyme A
DG(18:1(9Z)/20:0/0:0) + Stearidonoyl-CoA => TG(18:1(9Z)/20:0/18:4(6Z,9Z,12Z,15Z)) + Coenzyme A
DG(18:1(9Z)/20:0/0:0) + Eicosatetraenoyl-CoA => TG(18:1(9Z)/20:0/20:4(8Z,11Z,14Z,17Z)) + Coenzyme A
DG(18:1(9Z)/20:0/0:0) + Eicosapentaenoyl-CoA => TG(18:1(9Z)/20:0/20:5(5Z,8Z,11Z,14Z,17Z)) + Coenzyme A
DG(18:1(9Z)/20:0/0:0) + Clupanodonoyl-CoA => TG(18:1(9Z)/20:0/22:5(7Z,10Z,13Z,16Z,19Z)) + Coenzyme A
DG(18:1(9Z)/20:0/0:0) + Docosahexaenoyl-CoA => TG(18:1(9Z)/20:0/22:6(4Z,7Z,10Z,13Z,16Z,19Z)) + Coenzyme A
DG(18:1(9Z)/22:0/0:0) + Oleoyl-CoA => TG(18:1(9Z)/22:0/18:1(9Z)) + Coenzyme A
DG(18:1(9Z)/22:0/0:0) + Gondoyl-CoA => TG(18:1(9Z)/22:0/20:1(11Z)) + Coenzyme A
DG(18:1(9Z)/22:0/0:0) + Meadoyl-CoA => TG(18:1(9Z)/22:0/20:3(5Z,8Z,11Z)) + Coenzyme A
DG(18:1(9Z)/22:0/0:0) + Erucoyl-CoA => TG(18:1(9Z)/22:0/22:1(13Z)) + Coenzyme A
DG(18:1(9Z)/22:0/0:0) + Nervonoyl-CoA => TG(18:1(9Z)/22:0/24:1(15Z)) + Coenzyme A
DG(18:1(9Z)/22:0/0:0) + Linoleoyl-CoA => TG(18:1(9Z)/22:0/18:2(9Z,12Z)) + Coenzyme A
DG(18:1(9Z)/22:0/0:0) + γ-Linolenoyl-CoA => TG(18:1(9Z)/22:0/18:3(6Z,9Z,12Z)) + Coenzyme A
DG(18:1(9Z)/22:0/0:0) + Arachidonyl-CoA => TG(18:1(9Z)/22:0/20:4(5Z,8Z,11Z,14Z)) + Coenzyme A
DG(18:1(9Z)/22:0/0:0) + Docosadienoyl-CoA => TG(18:1(9Z)/22:0/22:2(13Z,16Z)) + Coenzyme A
DG(18:1(9Z)/22:0/0:0) + Adrenoyl-CoA => TG(18:1(9Z)/22:0/22:4(7Z,10Z,13Z,16Z)) + Coenzyme A
DG(18:1(9Z)/22:0/0:0) + Osbondoyl-CoA => TG(18:1(9Z)/22:0/22:5(4Z,7Z,10Z,13Z,16Z)) + Coenzyme A
DG(18:1(9Z)/22:0/0:0) + α-Linolenoyl-CoA => TG(18:1(9Z)/22:0/18:3(9Z,12Z,15Z)) + Coenzyme A
DG(18:1(9Z)/22:0/0:0) + Stearidonoyl-CoA => TG(18:1(9Z)/22:0/18:4(6Z,9Z,12Z,15Z)) + Coenzyme A
DG(18:1(9Z)/22:0/0:0) + Eicosatetraenoyl-CoA => TG(18:1(9Z)/22:0/20:4(8Z,11Z,14Z,17Z)) + Coenzyme A
DG(18:1(9Z)/22:0/0:0) + Eicosapentaenoyl-CoA => TG(18:1(9Z)/22:0/20:5(5Z,8Z,11Z,14Z,17Z)) + Coenzyme A
DG(18:1(9Z)/22:0/0:0) + Clupanodonoyl-CoA => TG(18:1(9Z)/22:0/22:5(7Z,10Z,13Z,16Z,19Z)) + Coenzyme A
DG(18:1(9Z)/22:0/0:0) + Docosahexaenoyl-CoA => TG(18:1(9Z)/22:0/22:6(4Z,7Z,10Z,13Z,16Z,19Z)) + Coenzyme A
DG(18:1(9Z)/24:0/0:0) + Oleoyl-CoA => TG(18:1(9Z)/24:0/18:1(9Z)) + Coenzyme A
DG(18:1(9Z)/24:0/0:0) + Gondoyl-CoA => TG(18:1(9Z)/24:0/20:1(11Z)) + Coenzyme A
DG(18:1(9Z)/24:0/0:0) + Meadoyl-CoA => TG(18:1(9Z)/24:0/20:3(5Z,8Z,11Z)) + Coenzyme A
DG(18:1(9Z)/24:0/0:0) + Erucoyl-CoA => TG(18:1(9Z)/24:0/22:1(13Z)) + Coenzyme A
DG(18:1(9Z)/24:0/0:0) + Nervonoyl-CoA => TG(18:1(9Z)/24:0/24:1(15Z)) + Coenzyme A
DG(18:1(9Z)/24:0/0:0) + Linoleoyl-CoA => TG(18:1(9Z)/24:0/18:2(9Z,12Z)) + Coenzyme A
DG(18:1(9Z)/24:0/0:0) + γ-Linolenoyl-CoA => TG(18:1(9Z)/24:0/18:3(6Z,9Z,12Z)) + Coenzyme A
DG(18:1(9Z)/24:0/0:0) + Arachidonyl-CoA => TG(18:1(9Z)/24:0/20:4(5Z,8Z,11Z,14Z)) + Coenzyme A
DG(18:1(9Z)/24:0/0:0) + Docosadienoyl-CoA => TG(18:1(9Z)/24:0/22:2(13Z,16Z)) + Coenzyme A
DG(18:1(9Z)/24:0/0:0) + Adrenoyl-CoA => TG(18:1(9Z)/24:0/22:4(7Z,10Z,13Z,16Z)) + Coenzyme A
DG(18:1(9Z)/24:0/0:0) + Osbondoyl-CoA => TG(18:1(9Z)/24:0/22:5(4Z,7Z,10Z,13Z,16Z)) + Coenzyme A
DG(18:1(9Z)/24:0/0:0) + α-Linolenoyl-CoA => TG(18:1(9Z)/24:0/18:3(9Z,12Z,15Z)) + Coenzyme A
DG(18:1(9Z)/24:0/0:0) + Stearidonoyl-CoA => TG(18:1(9Z)/24:0/18:4(6Z,9Z,12Z,15Z)) + Coenzyme A
DG(18:1(9Z)/24:0/0:0) + Eicosatetraenoyl-CoA => TG(18:1(9Z)/24:0/20:4(8Z,11Z,14Z,17Z)) + Coenzyme A
DG(18:1(9Z)/24:0/0:0) + Eicosapentaenoyl-CoA => TG(18:1(9Z)/24:0/20:5(5Z,8Z,11Z,14Z,17Z)) + Coenzyme A
DG(18:1(9Z)/24:0/0:0) + Clupanodonoyl-CoA => TG(18:1(9Z)/24:0/22:5(7Z,10Z,13Z,16Z,19Z)) + Coenzyme A
DG(18:1(9Z)/24:0/0:0) + Docosahexaenoyl-CoA => TG(18:1(9Z)/24:0/22:6(4Z,7Z,10Z,13Z,16Z,19Z)) + Coenzyme A
DG(18:1(9Z)/14:1(9Z)/0:0) + Oleoyl-CoA => TG(18:1(9Z)/14:1(9Z)/18:1(9Z)) + Coenzyme A
DG(18:1(9Z)/14:1(9Z)/0:0) + Gondoyl-CoA => TG(18:1(9Z)/14:1(9Z)/20:1(11Z)) + Coenzyme A
DG(18:1(9Z)/14:1(9Z)/0:0) + Meadoyl-CoA => TG(18:1(9Z)/14:1(9Z)/20:3(5Z,8Z,11Z)) + Coenzyme A
DG(18:1(9Z)/14:1(9Z)/0:0) + Erucoyl-CoA => TG(18:1(9Z)/14:1(9Z)/22:1(13Z)) + Coenzyme A
DG(18:1(9Z)/14:1(9Z)/0:0) + Nervonoyl-CoA => TG(18:1(9Z)/14:1(9Z)/24:1(15Z)) + Coenzyme A
DG(18:1(9Z)/14:1(9Z)/0:0) + Linoleoyl-CoA => TG(18:1(9Z)/14:1(9Z)/18:2(9Z,12Z)) + Coenzyme A
DG(18:1(9Z)/14:1(9Z)/0:0) + γ-Linolenoyl-CoA => TG(18:1(9Z)/14:1(9Z)/18:3(6Z,9Z,12Z)) + Coenzyme A
DG(18:1(9Z)/14:1(9Z)/0:0) + Arachidonyl-CoA => TG(18:1(9Z)/14:1(9Z)/20:4(5Z,8Z,11Z,14Z)) + Coenzyme A
DG(18:1(9Z)/14:1(9Z)/0:0) + Docosadienoyl-CoA => TG(18:1(9Z)/14:1(9Z)/22:2(13Z,16Z)) + Coenzyme A
DG(18:1(9Z)/14:1(9Z)/0:0) + Adrenoyl-CoA => TG(18:1(9Z)/14:1(9Z)/22:4(7Z,10Z,13Z,16Z)) + Coenzyme A
DG(18:1(9Z)/14:1(9Z)/0:0) + Osbondoyl-CoA => TG(18:1(9Z)/14:1(9Z)/22:5(4Z,7Z,10Z,13Z,16Z)) + Coenzyme A
DG(18:1(9Z)/14:1(9Z)/0:0) + α-Linolenoyl-CoA => TG(18:1(9Z)/14:1(9Z)/18:3(9Z,12Z,15Z)) + Coenzyme A
DG(18:1(9Z)/14:1(9Z)/0:0) + Stearidonoyl-CoA => TG(18:1(9Z)/14:1(9Z)/18:4(6Z,9Z,12Z,15Z)) + Coenzyme A
DG(18:1(9Z)/14:1(9Z)/0:0) + Eicosatetraenoyl-CoA => TG(18:1(9Z)/14:1(9Z)/20:4(8Z,11Z,14Z,17Z)) + Coenzyme A
DG(18:1(9Z)/14:1(9Z)/0:0) + Eicosapentaenoyl-CoA => TG(18:1(9Z)/14:1(9Z)/20:5(5Z,8Z,11Z,14Z,17Z)) + Coenzyme A
DG(18:1(9Z)/14:1(9Z)/0:0) + Clupanodonoyl-CoA => TG(18:1(9Z)/14:1(9Z)/22:5(7Z,10Z,13Z,16Z,19Z)) + Coenzyme A
DG(18:1(9Z)/14:1(9Z)/0:0) + Docosahexaenoyl-CoA => TG(18:1(9Z)/14:1(9Z)/22:6(4Z,7Z,10Z,13Z,16Z,19Z)) + Coenzyme A
DG(18:1(9Z)/16:1(9Z)/0:0) + Oleoyl-CoA => TG(18:1(9Z)/16:1(9Z)/18:1(9Z)) + Coenzyme A
DG(18:1(9Z)/16:1(9Z)/0:0) + Gondoyl-CoA => TG(18:1(9Z)/16:1(9Z)/20:1(11Z)) + Coenzyme A
DG(18:1(9Z)/16:1(9Z)/0:0) + Meadoyl-CoA => TG(18:1(9Z)/16:1(9Z)/20:3(5Z,8Z,11Z)) + Coenzyme A
DG(18:1(9Z)/16:1(9Z)/0:0) + Erucoyl-CoA => TG(18:1(9Z)/16:1(9Z)/22:1(13Z)) + Coenzyme A
DG(18:1(9Z)/16:1(9Z)/0:0) + Nervonoyl-CoA => TG(18:1(9Z)/16:1(9Z)/24:1(15Z)) + Coenzyme A
DG(18:1(9Z)/16:1(9Z)/0:0) + Linoleoyl-CoA => TG(18:1(9Z)/16:1(9Z)/18:2(9Z,12Z)) + Coenzyme A
DG(18:1(9Z)/16:1(9Z)/0:0) + γ-Linolenoyl-CoA => TG(18:1(9Z)/16:1(9Z)/18:3(6Z,9Z,12Z)) + Coenzyme A
DG(18:1(9Z)/16:1(9Z)/0:0) + Arachidonyl-CoA => TG(18:1(9Z)/16:1(9Z)/20:4(5Z,8Z,11Z,14Z)) + Coenzyme A
DG(18:1(9Z)/16:1(9Z)/0:0) + Docosadienoyl-CoA => TG(18:1(9Z)/16:1(9Z)/22:2(13Z,16Z)) + Coenzyme A
DG(18:1(9Z)/16:1(9Z)/0:0) + Adrenoyl-CoA => TG(18:1(9Z)/16:1(9Z)/22:4(7Z,10Z,13Z,16Z)) + Coenzyme A
DG(18:1(9Z)/16:1(9Z)/0:0) + Osbondoyl-CoA => TG(18:1(9Z)/16:1(9Z)/22:5(4Z,7Z,10Z,13Z,16Z)) + Coenzyme A
DG(18:1(9Z)/16:1(9Z)/0:0) + α-Linolenoyl-CoA => TG(18:1(9Z)/16:1(9Z)/18:3(9Z,12Z,15Z)) + Coenzyme A
DG(18:1(9Z)/16:1(9Z)/0:0) + Stearidonoyl-CoA => TG(18:1(9Z)/16:1(9Z)/18:4(6Z,9Z,12Z,15Z)) + Coenzyme A
DG(18:1(9Z)/16:1(9Z)/0:0) + Eicosatetraenoyl-CoA => TG(18:1(9Z)/16:1(9Z)/20:4(8Z,11Z,14Z,17Z)) + Coenzyme A
DG(18:1(9Z)/16:1(9Z)/0:0) + Eicosapentaenoyl-CoA => TG(18:1(9Z)/16:1(9Z)/20:5(5Z,8Z,11Z,14Z,17Z)) + Coenzyme A
DG(18:1(9Z)/16:1(9Z)/0:0) + Clupanodonoyl-CoA => TG(18:1(9Z)/16:1(9Z)/22:5(7Z,10Z,13Z,16Z,19Z)) + Coenzyme A
DG(18:1(9Z)/16:1(9Z)/0:0) + Docosahexaenoyl-CoA => TG(18:1(9Z)/16:1(9Z)/22:6(4Z,7Z,10Z,13Z,16Z,19Z)) + Coenzyme A
DG(18:1(9Z)/18:1(11Z)/0:0) + Gondoyl-CoA => TG(18:1(9Z)/18:1(11Z)/20:1(11Z)) + Coenzyme A
DG(18:1(9Z)/18:1(11Z)/0:0) + Meadoyl-CoA => TG(18:1(9Z)/18:1(11Z)/20:3(5Z,8Z,11Z)) + Coenzyme A
DG(18:1(9Z)/18:1(11Z)/0:0) + Erucoyl-CoA => TG(18:1(9Z)/18:1(11Z)/22:1(13Z)) + Coenzyme A
DG(18:1(9Z)/18:1(11Z)/0:0) + Nervonoyl-CoA => TG(18:1(9Z)/18:1(11Z)/24:1(15Z)) + Coenzyme A
DG(18:1(9Z)/18:1(11Z)/0:0) + γ-Linolenoyl-CoA => TG(18:1(9Z)/18:1(11Z)/18:3(6Z,9Z,12Z)) + Coenzyme A
DG(18:1(9Z)/18:1(11Z)/0:0) + Arachidonyl-CoA => TG(18:1(9Z)/18:1(11Z)/20:4(5Z,8Z,11Z,14Z)) + Coenzyme A
DG(18:1(9Z)/18:1(11Z)/0:0) + Docosadienoyl-CoA => TG(18:1(9Z)/18:1(11Z)/22:2(13Z,16Z)) + Coenzyme A
DG(18:1(9Z)/18:1(11Z)/0:0) + Adrenoyl-CoA => TG(18:1(9Z)/18:1(11Z)/22:4(7Z,10Z,13Z,16Z)) + Coenzyme A
DG(18:1(9Z)/18:1(11Z)/0:0) + Osbondoyl-CoA => TG(18:1(9Z)/18:1(11Z)/22:5(4Z,7Z,10Z,13Z,16Z)) + Coenzyme A
DG(18:1(9Z)/18:1(11Z)/0:0) + α-Linolenoyl-CoA => TG(18:1(9Z)/18:1(11Z)/18:3(9Z,12Z,15Z)) + Coenzyme A
DG(18:1(9Z)/18:1(11Z)/0:0) + Stearidonoyl-CoA => TG(18:1(9Z)/18:1(11Z)/18:4(6Z,9Z,12Z,15Z)) + Coenzyme A
DG(18:1(9Z)/18:1(11Z)/0:0) + Eicosatetraenoyl-CoA => TG(18:1(9Z)/18:1(11Z)/20:4(8Z,11Z,14Z,17Z)) + Coenzyme A
DG(18:1(9Z)/18:1(11Z)/0:0) + Eicosapentaenoyl-CoA => TG(18:1(9Z)/18:1(11Z)/20:5(5Z,8Z,11Z,14Z,17Z)) + Coenzyme A
DG(18:1(9Z)/18:1(11Z)/0:0) + Clupanodonoyl-CoA => TG(18:1(9Z)/18:1(11Z)/22:5(7Z,10Z,13Z,16Z,19Z)) + Coenzyme A
DG(18:1(9Z)/18:1(11Z)/0:0) + Docosahexaenoyl-CoA => TG(18:1(9Z)/18:1(11Z)/22:6(4Z,7Z,10Z,13Z,16Z,19Z)) + Coenzyme A
DG(18:1(9Z)/18:1(9Z)/0:0) + Nervonoyl-CoA => TG(18:1(9Z)/18:1(9Z)/24:1(15Z)) + Coenzyme A
DG(18:1(9Z)/18:1(9Z)/0:0) + Docosadienoyl-CoA => TG(18:1(9Z)/18:1(9Z)/22:2(13Z,16Z)) + Coenzyme A
DG(18:1(9Z)/18:1(9Z)/0:0) + Osbondoyl-CoA => TG(18:1(9Z)/18:1(9Z)/22:5(4Z,7Z,10Z,13Z,16Z)) + Coenzyme A
DG(18:1(9Z)/18:1(9Z)/0:0) + Stearidonoyl-CoA => TG(18:1(9Z)/18:1(9Z)/18:4(6Z,9Z,12Z,15Z)) + Coenzyme A
DG(18:1(9Z)/18:1(9Z)/0:0) + Eicosatetraenoyl-CoA => TG(18:1(9Z)/18:1(9Z)/20:4(8Z,11Z,14Z,17Z)) + Coenzyme A
DG(18:1(9Z)/20:1(11Z)/0:0) + Oleoyl-CoA => TG(18:1(9Z)/20:1(11Z)/18:1(9Z)) + Coenzyme A
DG(18:1(9Z)/20:1(11Z)/0:0) + Meadoyl-CoA => TG(18:1(9Z)/20:1(11Z)/20:3(5Z,8Z,11Z)) + Coenzyme A
DG(18:1(9Z)/20:1(11Z)/0:0) + Erucoyl-CoA => TG(18:1(9Z)/20:1(11Z)/22:1(13Z)) + Coenzyme A
DG(18:1(9Z)/20:1(11Z)/0:0) + Nervonoyl-CoA => TG(18:1(9Z)/20:1(11Z)/24:1(15Z)) + Coenzyme A
DG(18:1(9Z)/20:1(11Z)/0:0) + Linoleoyl-CoA => TG(18:1(9Z)/20:1(11Z)/18:2(9Z,12Z)) + Coenzyme A
DG(18:1(9Z)/20:1(11Z)/0:0) + γ-Linolenoyl-CoA => TG(18:1(9Z)/20:1(11Z)/18:3(6Z,9Z,12Z)) + Coenzyme A
DG(18:1(9Z)/20:1(11Z)/0:0) + Docosadienoyl-CoA => TG(18:1(9Z)/20:1(11Z)/22:2(13Z,16Z)) + Coenzyme A
DG(18:1(9Z)/20:1(11Z)/0:0) + Adrenoyl-CoA => TG(18:1(9Z)/20:1(11Z)/22:4(7Z,10Z,13Z,16Z)) + Coenzyme A
DG(18:1(9Z)/20:1(11Z)/0:0) + Osbondoyl-CoA => TG(18:1(9Z)/20:1(11Z)/22:5(4Z,7Z,10Z,13Z,16Z)) + Coenzyme A
DG(18:1(9Z)/20:1(11Z)/0:0) + α-Linolenoyl-CoA => TG(18:1(9Z)/20:1(11Z)/18:3(9Z,12Z,15Z)) + Coenzyme A
DG(18:1(9Z)/20:1(11Z)/0:0) + Stearidonoyl-CoA => TG(18:1(9Z)/20:1(11Z)/18:4(6Z,9Z,12Z,15Z)) + Coenzyme A
DG(18:1(9Z)/20:1(11Z)/0:0) + Eicosatetraenoyl-CoA => TG(18:1(9Z)/20:1(11Z)/20:4(8Z,11Z,14Z,17Z)) + Coenzyme A
DG(18:1(9Z)/20:1(11Z)/0:0) + Eicosapentaenoyl-CoA => TG(18:1(9Z)/20:1(11Z)/20:5(5Z,8Z,11Z,14Z,17Z)) + Coenzyme A
DG(18:1(9Z)/20:1(11Z)/0:0) + Clupanodonoyl-CoA => TG(18:1(9Z)/20:1(11Z)/22:5(7Z,10Z,13Z,16Z,19Z)) + Coenzyme A
DG(18:1(9Z)/20:1(11Z)/0:0) + Docosahexaenoyl-CoA => TG(18:1(9Z)/20:1(11Z)/22:6(4Z,7Z,10Z,13Z,16Z,19Z)) + Coenzyme A
DG(18:1(9Z)/20:3(5Z,8Z,11Z)/0:0) + Oleoyl-CoA => TG(18:1(9Z)/20:3(5Z,8Z,11Z)/18:1(9Z)) + Coenzyme A
DG(18:1(9Z)/20:3(5Z,8Z,11Z)/0:0) + Gondoyl-CoA => TG(18:1(9Z)/20:3(5Z,8Z,11Z)/20:1(11Z)) + Coenzyme A
DG(18:1(9Z)/20:3(5Z,8Z,11Z)/0:0) + Meadoyl-CoA => TG(18:1(9Z)/20:3(5Z,8Z,11Z)/20:3(5Z,8Z,11Z)) + Coenzyme A
DG(18:1(9Z)/20:3(5Z,8Z,11Z)/0:0) + Erucoyl-CoA => TG(18:1(9Z)/20:3(5Z,8Z,11Z)/22:1(13Z)) + Coenzyme A
DG(18:1(9Z)/20:3(5Z,8Z,11Z)/0:0) + Nervonoyl-CoA => TG(18:1(9Z)/20:3(5Z,8Z,11Z)/24:1(15Z)) + Coenzyme A
DG(18:1(9Z)/20:3(5Z,8Z,11Z)/0:0) + Linoleoyl-CoA => TG(18:1(9Z)/20:3(5Z,8Z,11Z)/18:2(9Z,12Z)) + Coenzyme A
DG(18:1(9Z)/20:3(5Z,8Z,11Z)/0:0) + γ-Linolenoyl-CoA => TG(18:1(9Z)/20:3(5Z,8Z,11Z)/18:3(6Z,9Z,12Z)) + Coenzyme A
DG(18:1(9Z)/20:3(5Z,8Z,11Z)/0:0) + Arachidonyl-CoA => TG(18:1(9Z)/20:3(5Z,8Z,11Z)/20:4(5Z,8Z,11Z,14Z)) + Coenzyme A
DG(18:1(9Z)/20:3(5Z,8Z,11Z)/0:0) + Docosadienoyl-CoA => TG(18:1(9Z)/20:3(5Z,8Z,11Z)/22:2(13Z,16Z)) + Coenzyme A
DG(18:1(9Z)/20:3(5Z,8Z,11Z)/0:0) + Adrenoyl-CoA => TG(18:1(9Z)/20:3(5Z,8Z,11Z)/22:4(7Z,10Z,13Z,16Z)) + Coenzyme A
DG(18:1(9Z)/20:3(5Z,8Z,11Z)/0:0) + Osbondoyl-CoA => TG(18:1(9Z)/20:3(5Z,8Z,11Z)/22:5(4Z,7Z,10Z,13Z,16Z)) + Coenzyme A
DG(18:1(9Z)/20:3(5Z,8Z,11Z)/0:0) + α-Linolenoyl-CoA => TG(18:1(9Z)/20:3(5Z,8Z,11Z)/18:3(9Z,12Z,15Z)) + Coenzyme A
DG(18:1(9Z)/20:3(5Z,8Z,11Z)/0:0) + Stearidonoyl-CoA => TG(18:1(9Z)/20:3(5Z,8Z,11Z)/18:4(6Z,9Z,12Z,15Z)) + Coenzyme A
DG(18:1(9Z)/20:3(5Z,8Z,11Z)/0:0) + Eicosatetraenoyl-CoA => TG(18:1(9Z)/20:3(5Z,8Z,11Z)/20:4(8Z,11Z,14Z,17Z)) + Coenzyme A
DG(18:1(9Z)/20:3(5Z,8Z,11Z)/0:0) + Eicosapentaenoyl-CoA => TG(18:1(9Z)/20:3(5Z,8Z,11Z)/20:5(5Z,8Z,11Z,14Z,17Z)) + Coenzyme A
DG(18:1(9Z)/20:3(5Z,8Z,11Z)/0:0) + Clupanodonoyl-CoA => TG(18:1(9Z)/20:3(5Z,8Z,11Z)/22:5(7Z,10Z,13Z,16Z,19Z)) + Coenzyme A
DG(18:1(9Z)/20:3(5Z,8Z,11Z)/0:0) + Docosahexaenoyl-CoA => TG(18:1(9Z)/20:3(5Z,8Z,11Z)/22:6(4Z,7Z,10Z,13Z,16Z,19Z)) + Coenzyme A
DG(18:1(9Z)/22:1(13Z)/0:0) + Oleoyl-CoA => TG(18:1(9Z)/22:1(13Z)/18:1(9Z)) + Coenzyme A
DG(18:1(9Z)/22:1(13Z)/0:0) + Gondoyl-CoA => TG(18:1(9Z)/22:1(13Z)/20:1(11Z)) + Coenzyme A
DG(18:1(9Z)/22:1(13Z)/0:0) + Meadoyl-CoA => TG(18:1(9Z)/22:1(13Z)/20:3(5Z,8Z,11Z)) + Coenzyme A
DG(18:1(9Z)/22:1(13Z)/0:0) + Erucoyl-CoA => TG(18:1(9Z)/22:1(13Z)/22:1(13Z)) + Coenzyme A
DG(18:1(9Z)/22:1(13Z)/0:0) + Nervonoyl-CoA => TG(18:1(9Z)/22:1(13Z)/24:1(15Z)) + Coenzyme A
DG(18:1(9Z)/22:1(13Z)/0:0) + Linoleoyl-CoA => TG(18:1(9Z)/22:1(13Z)/18:2(9Z,12Z)) + Coenzyme A
DG(18:1(9Z)/22:1(13Z)/0:0) + γ-Linolenoyl-CoA => TG(18:1(9Z)/22:1(13Z)/18:3(6Z,9Z,12Z)) + Coenzyme A
DG(18:1(9Z)/22:1(13Z)/0:0) + Arachidonyl-CoA => TG(18:1(9Z)/22:1(13Z)/20:4(5Z,8Z,11Z,14Z)) + Coenzyme A
DG(18:1(9Z)/22:1(13Z)/0:0) + Docosadienoyl-CoA => TG(18:1(9Z)/22:1(13Z)/22:2(13Z,16Z)) + Coenzyme A
DG(18:1(9Z)/22:1(13Z)/0:0) + Adrenoyl-CoA => TG(18:1(9Z)/22:1(13Z)/22:4(7Z,10Z,13Z,16Z)) + Coenzyme A
DG(18:1(9Z)/22:1(13Z)/0:0) + Osbondoyl-CoA => TG(18:1(9Z)/22:1(13Z)/22:5(4Z,7Z,10Z,13Z,16Z)) + Coenzyme A
DG(18:1(9Z)/22:1(13Z)/0:0) + α-Linolenoyl-CoA => TG(18:1(9Z)/22:1(13Z)/18:3(9Z,12Z,15Z)) + Coenzyme A
DG(18:1(9Z)/22:1(13Z)/0:0) + Stearidonoyl-CoA => TG(18:1(9Z)/22:1(13Z)/18:4(6Z,9Z,12Z,15Z)) + Coenzyme A
DG(18:1(9Z)/22:1(13Z)/0:0) + Eicosatetraenoyl-CoA => TG(18:1(9Z)/22:1(13Z)/20:4(8Z,11Z,14Z,17Z)) + Coenzyme A
DG(18:1(9Z)/22:1(13Z)/0:0) + Eicosapentaenoyl-CoA => TG(18:1(9Z)/22:1(13Z)/20:5(5Z,8Z,11Z,14Z,17Z)) + Coenzyme A
DG(18:1(9Z)/22:1(13Z)/0:0) + Clupanodonoyl-CoA => TG(18:1(9Z)/22:1(13Z)/22:5(7Z,10Z,13Z,16Z,19Z)) + Coenzyme A
DG(18:1(9Z)/22:1(13Z)/0:0) + Docosahexaenoyl-CoA => TG(18:1(9Z)/22:1(13Z)/22:6(4Z,7Z,10Z,13Z,16Z,19Z)) + Coenzyme A
DG(18:1(9Z)/24:1(15Z)/0:0) + Oleoyl-CoA => TG(18:1(9Z)/24:1(15Z)/18:1(9Z)) + Coenzyme A
DG(18:1(9Z)/24:1(15Z)/0:0) + Gondoyl-CoA => TG(18:1(9Z)/24:1(15Z)/20:1(11Z)) + Coenzyme A
DG(18:1(9Z)/24:1(15Z)/0:0) + Meadoyl-CoA => TG(18:1(9Z)/24:1(15Z)/20:3(5Z,8Z,11Z)) + Coenzyme A
DG(18:1(9Z)/24:1(15Z)/0:0) + Erucoyl-CoA => TG(18:1(9Z)/24:1(15Z)/22:1(13Z)) + Coenzyme A
DG(18:1(9Z)/24:1(15Z)/0:0) + Nervonoyl-CoA => TG(18:1(9Z)/24:1(15Z)/24:1(15Z)) + Coenzyme A
DG(18:1(9Z)/24:1(15Z)/0:0) + Linoleoyl-CoA => TG(18:1(9Z)/24:1(15Z)/18:2(9Z,12Z)) + Coenzyme A
DG(18:1(9Z)/24:1(15Z)/0:0) + γ-Linolenoyl-CoA => TG(18:1(9Z)/24:1(15Z)/18:3(6Z,9Z,12Z)) + Coenzyme A
DG(18:1(9Z)/24:1(15Z)/0:0) + Arachidonyl-CoA => TG(18:1(9Z)/24:1(15Z)/20:4(5Z,8Z,11Z,14Z)) + Coenzyme A
DG(18:1(9Z)/24:1(15Z)/0:0) + Docosadienoyl-CoA => TG(18:1(9Z)/24:1(15Z)/22:2(13Z,16Z)) + Coenzyme A
DG(18:1(9Z)/24:1(15Z)/0:0) + Adrenoyl-CoA => TG(18:1(9Z)/24:1(15Z)/22:4(7Z,10Z,13Z,16Z)) + Coenzyme A
DG(18:1(9Z)/24:1(15Z)/0:0) + Osbondoyl-CoA => TG(18:1(9Z)/24:1(15Z)/22:5(4Z,7Z,10Z,13Z,16Z)) + Coenzyme A
DG(18:1(9Z)/24:1(15Z)/0:0) + α-Linolenoyl-CoA => TG(18:1(9Z)/24:1(15Z)/18:3(9Z,12Z,15Z)) + Coenzyme A
DG(18:1(9Z)/24:1(15Z)/0:0) + Stearidonoyl-CoA => TG(18:1(9Z)/24:1(15Z)/18:4(6Z,9Z,12Z,15Z)) + Coenzyme A
DG(18:1(9Z)/24:1(15Z)/0:0) + Eicosatetraenoyl-CoA => TG(18:1(9Z)/24:1(15Z)/20:4(8Z,11Z,14Z,17Z)) + Coenzyme A
DG(18:1(9Z)/24:1(15Z)/0:0) + Eicosapentaenoyl-CoA => TG(18:1(9Z)/24:1(15Z)/20:5(5Z,8Z,11Z,14Z,17Z)) + Coenzyme A
DG(18:1(9Z)/24:1(15Z)/0:0) + Clupanodonoyl-CoA => TG(18:1(9Z)/24:1(15Z)/22:5(7Z,10Z,13Z,16Z,19Z)) + Coenzyme A
DG(18:1(9Z)/24:1(15Z)/0:0) + Docosahexaenoyl-CoA => TG(18:1(9Z)/24:1(15Z)/22:6(4Z,7Z,10Z,13Z,16Z,19Z)) + Coenzyme A
DG(18:1(9Z)/18:2(9Z,12Z)/0:0) + Oleoyl-CoA => TG(18:1(9Z)/18:2(9Z,12Z)/18:1(9Z)) + Coenzyme A
DG(18:1(9Z)/18:2(9Z,12Z)/0:0) + Meadoyl-CoA => TG(18:1(9Z)/18:2(9Z,12Z)/20:3(5Z,8Z,11Z)) + Coenzyme A
DG(18:1(9Z)/18:2(9Z,12Z)/0:0) + Erucoyl-CoA => TG(18:1(9Z)/18:2(9Z,12Z)/22:1(13Z)) + Coenzyme A
DG(18:1(9Z)/18:2(9Z,12Z)/0:0) + Nervonoyl-CoA => TG(18:1(9Z)/18:2(9Z,12Z)/24:1(15Z)) + Coenzyme A
DG(18:1(9Z)/18:2(9Z,12Z)/0:0) + γ-Linolenoyl-CoA => TG(18:1(9Z)/18:2(9Z,12Z)/18:3(6Z,9Z,12Z)) + Coenzyme A
DG(18:1(9Z)/18:2(9Z,12Z)/0:0) + Docosadienoyl-CoA => TG(18:1(9Z)/18:2(9Z,12Z)/22:2(13Z,16Z)) + Coenzyme A
DG(18:1(9Z)/18:2(9Z,12Z)/0:0) + Adrenoyl-CoA => TG(18:1(9Z)/18:2(9Z,12Z)/22:4(7Z,10Z,13Z,16Z)) + Coenzyme A
DG(18:1(9Z)/18:2(9Z,12Z)/0:0) + Osbondoyl-CoA => TG(18:1(9Z)/18:2(9Z,12Z)/22:5(4Z,7Z,10Z,13Z,16Z)) + Coenzyme A
DG(18:1(9Z)/18:2(9Z,12Z)/0:0) + α-Linolenoyl-CoA => TG(18:1(9Z)/18:2(9Z,12Z)/18:3(9Z,12Z,15Z)) + Coenzyme A
DG(18:1(9Z)/18:2(9Z,12Z)/0:0) + Stearidonoyl-CoA => TG(18:1(9Z)/18:2(9Z,12Z)/18:4(6Z,9Z,12Z,15Z)) + Coenzyme A
DG(18:1(9Z)/18:2(9Z,12Z)/0:0) + Eicosatetraenoyl-CoA => TG(18:1(9Z)/18:2(9Z,12Z)/20:4(8Z,11Z,14Z,17Z)) + Coenzyme A
DG(18:1(9Z)/18:2(9Z,12Z)/0:0) + Eicosapentaenoyl-CoA => TG(18:1(9Z)/18:2(9Z,12Z)/20:5(5Z,8Z,11Z,14Z,17Z)) + Coenzyme A
DG(18:1(9Z)/18:2(9Z,12Z)/0:0) + Clupanodonoyl-CoA => TG(18:1(9Z)/18:2(9Z,12Z)/22:5(7Z,10Z,13Z,16Z,19Z)) + Coenzyme A
DG(18:1(9Z)/18:2(9Z,12Z)/0:0) + Docosahexaenoyl-CoA => TG(18:1(9Z)/18:2(9Z,12Z)/22:6(4Z,7Z,10Z,13Z,16Z,19Z)) + Coenzyme A
DG(18:1(9Z)/18:3(6Z,9Z,12Z)/0:0) + Oleoyl-CoA => TG(18:1(9Z)/18:3(6Z,9Z,12Z)/18:1(9Z)) + Coenzyme A
DG(18:1(9Z)/18:3(6Z,9Z,12Z)/0:0) + Gondoyl-CoA => TG(18:1(9Z)/18:3(6Z,9Z,12Z)/20:1(11Z)) + Coenzyme A
DG(18:1(9Z)/18:3(6Z,9Z,12Z)/0:0) + Meadoyl-CoA => TG(18:1(9Z)/18:3(6Z,9Z,12Z)/20:3(5Z,8Z,11Z)) + Coenzyme A
DG(18:1(9Z)/18:3(6Z,9Z,12Z)/0:0) + Erucoyl-CoA => TG(18:1(9Z)/18:3(6Z,9Z,12Z)/22:1(13Z)) + Coenzyme A
DG(18:1(9Z)/18:3(6Z,9Z,12Z)/0:0) + Nervonoyl-CoA => TG(18:1(9Z)/18:3(6Z,9Z,12Z)/24:1(15Z)) + Coenzyme A
DG(18:1(9Z)/18:3(6Z,9Z,12Z)/0:0) + Linoleoyl-CoA => TG(18:1(9Z)/18:3(6Z,9Z,12Z)/18:2(9Z,12Z)) + Coenzyme A
DG(18:1(9Z)/18:3(6Z,9Z,12Z)/0:0) + γ-Linolenoyl-CoA => TG(18:1(9Z)/18:3(6Z,9Z,12Z)/18:3(6Z,9Z,12Z)) + Coenzyme A
DG(18:1(9Z)/18:3(6Z,9Z,12Z)/0:0) + Arachidonyl-CoA => TG(18:1(9Z)/18:3(6Z,9Z,12Z)/20:4(5Z,8Z,11Z,14Z)) + Coenzyme A
DG(18:1(9Z)/18:3(6Z,9Z,12Z)/0:0) + Docosadienoyl-CoA => TG(18:1(9Z)/18:3(6Z,9Z,12Z)/22:2(13Z,16Z)) + Coenzyme A
DG(18:1(9Z)/18:3(6Z,9Z,12Z)/0:0) + Adrenoyl-CoA => TG(18:1(9Z)/18:3(6Z,9Z,12Z)/22:4(7Z,10Z,13Z,16Z)) + Coenzyme A
DG(18:1(9Z)/18:3(6Z,9Z,12Z)/0:0) + Osbondoyl-CoA => TG(18:1(9Z)/18:3(6Z,9Z,12Z)/22:5(4Z,7Z,10Z,13Z,16Z)) + Coenzyme A
DG(18:1(9Z)/18:3(6Z,9Z,12Z)/0:0) + α-Linolenoyl-CoA => TG(18:1(9Z)/18:3(6Z,9Z,12Z)/18:3(9Z,12Z,15Z)) + Coenzyme A
DG(18:1(9Z)/18:3(6Z,9Z,12Z)/0:0) + Stearidonoyl-CoA => TG(18:1(9Z)/18:3(6Z,9Z,12Z)/18:4(6Z,9Z,12Z,15Z)) + Coenzyme A
DG(18:1(9Z)/18:3(6Z,9Z,12Z)/0:0) + Eicosatetraenoyl-CoA => TG(18:1(9Z)/18:3(6Z,9Z,12Z)/20:4(8Z,11Z,14Z,17Z)) + Coenzyme A
DG(18:1(9Z)/18:3(6Z,9Z,12Z)/0:0) + Eicosapentaenoyl-CoA => TG(18:1(9Z)/18:3(6Z,9Z,12Z)/20:5(5Z,8Z,11Z,14Z,17Z)) + Coenzyme A
DG(18:1(9Z)/18:3(6Z,9Z,12Z)/0:0) + Clupanodonoyl-CoA => TG(18:1(9Z)/18:3(6Z,9Z,12Z)/22:5(7Z,10Z,13Z,16Z,19Z)) + Coenzyme A
DG(18:1(9Z)/18:3(6Z,9Z,12Z)/0:0) + Docosahexaenoyl-CoA => TG(18:1(9Z)/18:3(6Z,9Z,12Z)/22:6(4Z,7Z,10Z,13Z,16Z,19Z)) + Coenzyme A